One subsystem of blankName (kaist-sbml/BtaSBML2964), a genome-scale metabolic model of Homo sapiens: 51 reactions and 27 genes.

- LacCer pool + UDP-N-acetylglucosamine → H+ + lc3Cer + UDP in the cytosol. MAR00859 (EC 2.4.1.206), encoded by B3GNT5.
- lc3Cer + UDP-galactose → H+ + lc4Cer + UDP in the cytosol. MAR00860 (EC 2.4.1.86), encoded by B3GALT2 or B3GALT1 or B3GALT5.
- CMP-N-acetylneuraminate + lc4Cer → 3-isoLM1 + CMP in the cytosol. MAR00861 (EC 2.4.99.6), encoded by ST3GAL4 or ST3GAL3.
- 3-isoLM1 + GDP-L-fucose → fuc-3-isoLM1 + GDP + H+ in the cytosol. MAR00862 (EC 2.4.1.65), encoded by FUT6.
- GDP-L-fucose + lc4Cer → fuc-Lc4Cer + GDP + H+ in the cytosol. MAR00863 (EC 2.4.1.65), encoded by FUT6.
- GDP-L-fucose + lc4Cer → GDP + H+ + IV2Fuc-Lc4Cer in the cytosol. MAR00864 (EC 2.4.1.69), encoded by FUT1 or FUT2 or FUT2BP [SEC1].
- IV2Fuc-Lc4Cer + UDP-N-acetyl-D-galactosamine → H+ + type I A glycolipid + UDP in the cytosol. MAR00867 (EC 2.4.1.40), encoded by ABO.
- GDP-L-fucose + type I A glycolipid → fucacgalfucgalacglcgalgluside heparan sulfate + GDP + H+ in the cytosol. MAR00870 (EC 2.4.1.65), encoded by FUT6.
- IV2Fuc-Lc4Cer + UDP-galactose → H+ + type I B glycolipid + UDP in the cytosol. MAR00868 (EC 2.4.1.37), encoded by ABO.
- G00040 + GDP + H+ ⇌ GDP-L-fucose + type I B glycolipid in the cytosol. MAR00873 (EC 2.4.1.65), encoded by FUT6.
- G00038 + GDP-L-fucose → GDP + H+ + type I B glycolipid in the cytosol. Galactoside alpha-1,2-L-fucosyltransferase (EC 2.4.1.69), encoded by FUT1 or FUT2 or FUT2BP [SEC1].
- GDP-L-fucose + IV2Fuc-Lc4Cer → GDP + H+ + IV2Fuc,III4Fuc-Lc4Cer in the cytosol. MAR00871 (EC 2.4.1.65), encoded by FUT6.
- GDP-L-fucose + sialyl-3-paragloboside → GDP + H+ + IV3NeuAc,III3Fuc-nLc4Cer in the cytosol. MAR00878 (EC 2.4.1.152, 2.4.1.-), encoded by FUT9 or FUT7 or FUT4.
- GDP-L-fucose + nLc5Cer(G00051) → GDP + H+ + type II B antigen in the cytosol. MAR00880 (EC 2.4.1.69), encoded by FUT1 or FUT2 or FUT2BP [SEC1].
- GDP-L-fucose + IV2Fuc-nLc4Cer → GDP + H+ + III3,IV2Fuc-nLc4Cer in the cytosol. MAR00882 (EC 2.4.1.152, 2.4.1.-), encoded by FUT9 or FUT7 or FUT4.
- GDP-L-fucose + paragloboside → GDP + H+ + IV2Fuc-nLc4Cer in the cytosol. MAR00883 (EC 2.4.1.69), encoded by FUT1 or FUT2 or FUT2BP [SEC1].
- IV2Fuc-nLc4Cer + UDP-galactose → H+ + type II B antigen + UDP in the cytosol. MAR00881 (EC 2.4.1.37), encoded by ABO.
- IV2Fuc-nLc4Cer + UDP-N-acetyl-D-galactosamine → H+ + type II A antigen + UDP in the cytosol. MAR00884 (EC 2.4.1.40), encoded by ABO.
- type II A antigen + UDP-galactose → G00057 + H+ + UDP in the cytosol. MAR00885 (EC 2.4.1.-), no gene assigned.
- G00057 + GDP-L-fucose → GDP + H+ + type III H glycolipid in the cytosol. MAR00886 (EC 2.4.1.69), encoded by FUT1 or FUT2 or FUT2BP [SEC1].
- type III H glycolipid + UDP-N-acetyl-D-galactosamine → H+ + type III A glycolipid + UDP in the cytosol. MAR00887 (EC 2.4.1.40), encoded by ABO.
- GDP-L-fucose + paragloboside → GDP + H+ + III3Fuc-nLc4Cer in the cytosol. MAR00888 (EC 2.4.1.152, 2.4.1.65, 2.4.1.-), encoded by FUT6 or FUT9 or FUT4.
- GDP-L-fucose + nLc8Cer → G00084 + GDP + H+ in the cytosol. MAR00893 (EC 2.4.1.152, 2.4.1.65, 2.4.1.-), encoded by FUT6 or FUT9 or FUT4.
- G00084 + GDP-L-fucose → G00085 + GDP + H+ in the cytosol. MAR00894 (EC 2.4.1.152, 2.4.1.65, 2.4.1.-), encoded by FUT6 or FUT9 or FUT4.
- G00085 + GDP-L-fucose → G00086 + GDP + H+ in the cytosol. MAR00895 (EC 2.4.1.152, 2.4.1.65, 2.4.1.-), encoded by FUT6 or FUT9 or FUT4.
- GDP-L-fucose + nLc6Cer → GDP + H+ + V3Fuc-nLc6Cer in the cytosol. MAR00896 (EC 2.4.1.152, 2.4.1.65, 2.4.1.-), encoded by FUT6 or FUT9 or FUT4.
- GDP-L-fucose + V3Fuc-nLc6Cer → GDP + H+ + V3Fuc,III3Fuc-nLc6Cer in the cytosol. MAR00897 (EC 2.4.1.152, 2.4.1.65, 2.4.1.-), encoded by FUT6 or FUT9 or FUT4.
- GDP-L-fucose + nLc6Cer → GDP + H+ + VI2Fuc-nLc6 in the cytosol. MAR00898 (EC 2.4.1.69), encoded by FUT1 or FUT2 or FUT2BP [SEC1].
- GDP-L-fucose + VI2Fuc-nLc6 → G00081 + GDP + H+ in the cytosol. MAR00899 (EC 2.4.1.152, 2.4.1.65, 2.4.1.-), encoded by FUT6 or FUT9 or FUT4.
- G00081 + GDP-L-fucose → G00082 + GDP + H+ in the cytosol. MAR00900 (EC 2.4.1.152, 2.4.1.65, 2.4.1.-), encoded by FUT6 or FUT9 or FUT4.
- UDP-galactose + VI2Fuc-nLc6 → G00083 + H+ + UDP in the cytosol. MAR00901 (EC 2.4.1.37), encoded by ABO.
- UDP-N-acetyl-D-galactosamine + VI2Fuc-nLc6 → G00072 + H+ + UDP in the cytosol. MAR00902 (EC 2.4.1.40), encoded by ABO.
- G00072 + UDP-galactose → G00073 + H+ + UDP in the cytosol. MAR00903 (EC 2.4.1.-), no gene assigned.
- G00073 + GDP-L-fucose → G00074 + GDP + H+ in the cytosol. MAR00904 (EC 2.4.1.69), encoded by FUT1 or FUT2 or FUT2BP [SEC1].
- G00074 + UDP-N-acetyl-D-galactosamine → H+ + type IIIAb + UDP in the cytosol. MAR00905 (EC 2.4.1.40), encoded by ABO.
- GDP-L-fucose + iso-nLc8Cer → GDP + H+ + monofucosyllactoisooctaosylceramide in the cytosol. MAR00908 (EC 2.4.1.69), encoded by FUT1 or FUT2 or FUT2BP [SEC1].
- GDP-L-fucose + monofucosyllactoisooctaosylceramide → G00079 + GDP + H+ in the cytosol. MAR00909 (EC 2.4.1.69), encoded by FUT1 or FUT2 or FUT2BP [SEC1].
- GDP-L-fucose + nLc6Cer → GDP + H+ + III3Fuc-nLc6Cer in the cytosol. MAR00911 (EC 2.4.1.152, 2.4.1.65, 2.4.1.-), encoded by FUT6 or FUT9 or FUT4.
- lc4Cer + UDP-galactose → G00038 + H+ + UDP in the cytosol. MAR00865 (EC 2.4.1.87), encoded by GBGT1.
- lc3Cer + UDP-galactose → H+ + paragloboside + UDP in the cytosol. MAR00875 (EC 2.4.1.-), encoded by B4GALT1 or B4GALT2 or B4GALT4 or B4GALT3.
- CMP-N-acetylneuraminate + paragloboside → CMP + H+ + sialyl-3-paragloboside in the cytosol. MAR00876 (EC 2.4.99.10), encoded by ST3GAL6.
- CMP-N-acetylneuraminate + sialyl-3-paragloboside → 3,8-LD1 + CMP + H+ in the cytosol. MAR00877 (EC 2.4.99.8), encoded by ST8SIA1.
- paragloboside + UDP-galactose → H+ + nLc5Cer(G00051) + UDP in the cytosol. MAR00879 (EC 2.4.1.87), encoded by GBGT1.
- paragloboside + UDP-N-acetylglucosamine → H+ + nLc5Cer + UDP in the cytosol. MAR00889 (EC 2.4.1.149, 2.4.1.-), encoded by B3GNT2 or B4GAT1 or B3GNT4 or B3GNT3.
- nLc5Cer + UDP-galactose → H+ + nLc6Cer + UDP in the cytosol. MAR00890 (EC 2.4.1.-), encoded by B4GALT1 or B4GALT2 or B4GALT4 or B4GALT3.
- nLc6Cer + UDP-N-acetylglucosamine → H+ + nLc7Cer + UDP in the cytosol. MAR00891 (EC 2.4.1.149, 2.4.1.-), encoded by B3GNT2 or B4GAT1 or B3GNT4 or B3GNT3.
- nLc7Cer + UDP-galactose → H+ + nLc8Cer + UDP in the cytosol. MAR00892 (EC 2.4.1.-), encoded by B3GNT3.
- nLc6Cer + UDP-N-acetylglucosamine → G00077 + H+ + UDP in the cytosol. MAR00906 (EC 2.4.1.150), encoded by GCNT2 [LOC520336].
- G00077 + UDP-galactose → H+ + iso-nLc8Cer + UDP in the cytosol. MAR00907 (EC 2.4.1.-), no gene assigned.
- CMP-N-acetylneuraminate + nLc6Cer → CMP + H+ + VI3NeuAc-nLc6Cer in the cytosol. MAR00910 (EC 2.4.99.10), encoded by ST3GAL6.
- sphingosine + UDP-galactose ⇌ H+ + psychosine + UDP in the cytosol. UDP-alpha-D-galactose:sphingosine 1-beta-galactosyltransferase (EC 2.4.1.23), encoded by UGT8.

Genes: B3GNT5, B3GALT2, B3GALT1, B3GALT5, ST3GAL4, ST3GAL3, FUT6, FUT1, FUT2, FUT2BP, GBGT1, ABO, B4GALT1, B4GALT2, B4GALT4, B4GALT3, ST3GAL6, ST8SIA1, FUT9, FUT7, FUT4, B3GNT2, B4GAT1, B3GNT4, B3GNT3, GCNT2, UGT8

Subsystem: Glycosphingolipid biosynthesis-lacto and neolacto series